SRR9220114.asm1 (Gibbons-Lab/2021_microbiome_course_data): Cofactor and Prosthetic Group Metabolism
Organism: an organism or community that the file does not name
22 reactions and 28 genes.
The model file names no subsystems; reactions are grouped by the subsystem or pathway that their identifiers have in BiGG, VMH, KEGG or MetaCyc, so a group may be only a fragment of its pathway.

1. Alkaline phosphatase (Dihydroneopterin)
   2-Amino-4-hydroxy-6-(erythro-1,2,3-trihydroxypropyl)dihydropteridine triphosphate + 3 H2O -> Dihydroneopterin + 2 H+ + 3 Phosphate  (cytosol)
   Genes: k141_291_35

2. GTP cyclohydrolase II
   GTP + 3 H2O -> 2 5 Diamino 6 hydroxy 4 5 phosphoribosylamino pyrimidine + Formate + 2 H+ + Diphosphate  (cytosol)
   Genes: k141_76_32

3. ATP:GTP 3'-diphosphotransferase, EC 2.7.6.5
   ATP + GTP -> AMP + Guanosine 3'-diphosphate 5'-triphosphate + H+  (cytosol)
   Genes: k141_318_15
   Rhea 22088, 22089; KEGG R00429; MetaNetX MNXR100457

4. Hydroxymethylpyrimidine kinase (ATP)
   4-Amino-5-hydroxymethyl-2-methylpyrimidine + ATP -> 4-Amino-2-methyl-5-phosphomethylpyrimidine + ADP + H+  (cytosol)
   Genes: k141_288_6

5. 6-hydroxymethyl-dihydropterin pyrophosphokinase
   6-hydroxymethyl dihydropterin + ATP -> 6-hydroxymethyl-dihydropterin pyrophosphate + AMP + H+  (cytosol)
   Genes: k141_37_9

6. Lipoate-ATP adenylate transferase
   ATP + H+ + Lipoate -> Lipoyl-AMP + Diphosphate  (cytosol)
   Genes: k141_185_26

7. Nicotinamide ribonucleotide phosphohydrolase
   H2O + NMN -> Phosphate + N Ribosylnicotinamide  (cytosol)
   Genes: k141_4_46

8. Purine-nucleoside phosphorylase
   Phosphate + N Ribosylnicotinamide <-> Nicotinamide + Alpha-D-Ribose 1-phosphate + H+  (cytosol)
   Genes: k141_185_28

9. Nucleotide phosphatase
   Nicotinate D-ribonucleoside + Phosphate <-> Nicotinate + Alpha-D-Ribose 1-phosphate + H+  (cytosol)
   Genes: k141_185_28

10. Pantothenate synthase
   Beta-Alanine + ATP + (R)-Pantoate -> AMP + (R)-Pantothenate + Diphosphate + H+  (cytosol)
   Genes: k141_303_3

11. Phosphopantothenate-cysteine ligase
   D-4'-Phosphopantothenate + CTP + L-Cysteine -> N-((R)-4-Phosphopantothenoyl)-L-cysteine + CMP + Diphosphate + H+  (cytosol)
   Genes: k141_318_27

12. Pyridoxal kinase
   ATP + Pyridoxal -> ADP + Pyridoxal 5'-phosphate + H+  (cytosol)
   Genes: k141_288_6

13. Riboflavin synthase
   4-(1-D-Ribitylamino)-5-aminouracil + 3,4-dihydroxy-2-butanone 4-phosphate -> 6,7-Dimethyl-8-(1-D-ribityl)lumazine + 2 H2O + Phosphate  (cytosol)
   Genes: k141_117_32

14. Staphyloferrin A Mediated Iron Acquisition
   Fe2+ + Staphyloferrin A <-> Iron bound extracellular staphyloferrin A  (extracellular space)
   Genes: k141_251_38 and k141_251_40 and k141_76_50

15. Staphyloferrin B Mediated Iron Acquisition
   Fe2+ + Staphyloferrin B <-> Iron bound extracellular staphyloferrin B  (extracellular space)
   Genes: k141_251_38 and k141_251_40 and k141_76_50

16. Superoxide dismutase
   2 Superoxide anion + 2 H+ -> Hydrogen peroxide + O2  (cytosol)
   Genes: k141_4_9

17. Hydrogen peroxide reductase (thioredoxin), EC 1.11.1.15, 1.11.1.16
   Hydrogen peroxide + Reduced thioredoxin -> 2 H2O + Oxidized thioredoxin  (cytosol)
   Genes: k141_251_22 or k141_42_19 or k141_78_16 or (k141_147_23 and k141_299_16) or (k141_147_23 and k141_321_63) or (k141_147_23 and k141_78_16) or (k141_251_22 and k141_42_19) or (k141_251_22 and k141_78_16) or (k141_251_21 and k141_251_22 and k141_321_63) or (k141_251_21 and k141_251_22 and k141_78_16)
   MetaNetX MNXR104815

18. Thiazole phosphate synthesis
   ATP + L-Cysteine + 1-deoxy-D-xylulose 5-phosphate + L-Tyrosine -> 4-Hydroxy-benzyl alcohol + 4-Methyl-5-(2-phosphoethyl)-thiazole + L-Alanine + AMP + CO2 + H2O + Diphosphate + H+  (cytosol)
   Genes: k141_321_9

19. Uroporphyrinogen methyltransferase
   2 S-Adenosyl-L-methionine + Uroporphyrinogen III -> 2 S-Adenosyl-L-homocysteine + Dihydrosirohydrochlorin + H+  (cytosol)
   Genes: k141_190_31

20. Glycine-cleavage complex
   GcvH N6-(lipoyl)lysine + Glycine + H+ -> CO2 + S-Aminomethyldihydrolipoylprotein (gcvH)  (cytosol)
   Genes: k141_145_22 and k141_145_23

21. Glycine cleavage complex
   S-Aminomethyldihydrolipoylprotein (gcvH) + 5,6,7,8-Tetrahydrofolate -> Dihydrolipolprotein (gcvH) + 5,10-Methylenetetrahydrofolate + Ammonium  (cytosol)
   Genes: k141_145_21 and k141_145_22

22. Glycine-cleavage complex
   Dihydrolipolprotein (gcvH) + NAD+ <-> GcvH N6-(lipoyl)lysine + H+ + NADH  (cytosol)
   Genes: k141_145_22 and k141_303_21

Genes: k141_291_35, k141_145_22, k141_145_23, k141_145_21, k141_303_21, k141_76_32, k141_318_15, k141_288_6, k141_37_9, k141_185_26, k141_4_46, k141_185_28, k141_303_3, k141_318_27, k141_117_32, k141_251_38, k141_251_40, k141_76_50, k141_4_9, k141_251_22, k141_42_19, k141_78_16, k141_147_23, k141_299_16, k141_321_63, k141_251_21, k141_321_9, k141_190_31